One subsystem of S38_minglc_871_04-11-2021 (andreas-wagner-uzh/community-assembly-2022), a genome-scale metabolic model of an organism or community that the file does not name: 7 reactions.
The model file names no subsystems; reactions are grouped by the subsystem or pathway that their identifiers have in BiGG, VMH, KEGG or MetaCyc, so a group may be only a fragment of its pathway.

reaction | equation | compartment | EC | gene rule | PMID
rxn07759 | NADH + O2 + H+ + 1-Methylxanthine → H2O + NAD + Formaldehyde + xan | cytosol | - | - | -
rxn07744 | NADH + O2 + H+ + Caffeine → H2O + NAD + Formaldehyde + Paraxanthine | cytosol | - | - | -
rxn07748 | NADPH + O2 + H+ + Paraxanthine → H2O + NADP + Formaldehyde + 7-Methylxanthine | cytosol | - | - | -
rxn07712 | S-Adenosyl-L-methionine + 7-Methylxanthine → S-Adenosyl-homocysteine + Paraxanthine | cytosol | - | - | -
rxn07745 | NADH + O2 + H+ + Caffeine → H2O + NAD + Formaldehyde + Theobromine | cytosol | - | - | -
rxn07753 | NADH + O2 + H+ + Theobromine → H2O + NAD + Formaldehyde + 3-Methylxanthine | cytosol | - | - | -
rxn07758 | NADPH + O2 + H+ + 3-Methylxanthine → H2O + NADP + Formaldehyde + xan | cytosol | - | - | -

Subsystem: Caffeine metabolism